Glycine, serine and threonine metabolism in Clostridium celatum
Subsystem of 36834.0 (lanl/friendlyNets), a genome-scale metabolic model of Clostridium celatum. It holds 16 reactions and 21 genes.
The model file names no subsystems; reactions are grouped by the subsystem or pathway that their identifiers have in BiGG, VMH, KEGG or MetaCyc, so a group may be only a fragment of its pathway.

reaction | equation | compartment | EC | gene rule | PMID
ATP:L-aspartate 4-phosphotransferase | ATP + L-Aspartate ⇌ 4-Phospho-L-aspartate + ADP | cytosol | 2.7.2.4 | MCE9654549.1 or MCE9653905.1 | -
L-Aspartate-4-semialdehyde:NADP+ oxidoreductase (phosphorylating) | NADPH + H+ + 4-Phospho-L-aspartate → NADP + Phosphate + L-Aspartate4-semialdehyde | cytosol | 1.2.1.11 | MCE9656661.1 | -
L-Homoserine:NAD+ oxidoreductase | L-Homoserine + NAD ⇌ NADH + H+ + L-Aspartate4-semialdehyde | cytosol | 1.1.1.3 | MCE9656174.1 or MCE9654895.1 or MCE9654898.1 | -
L-Homoserine:NADP+ oxidoreductase | NADP + L-Homoserine ⇌ NADPH + H+ + L-Aspartate4-semialdehyde | cytosol | 1.1.1.3 | MCE9656174.1 or MCE9654895.1 or MCE9654898.1 | -
ATP:(R)-glycerate 3-phosphotransferase | Glycerate + ATP → 3-Phosphoglycerate + ADP + H+ | cytosol | 2.7.1.31 | MCE9656064.1 or MCE9655159.1 | -
3-Phospho-D-glycerate:NAD+ 2-oxidoreductase | NAD + 3-Phosphoglycerate ⇌ 3-Phosphonooxypyruvate + NADH + H+ | cytosol | 1.1.1.95 | MCE9653977.1 or MCE9656192.1 | -
5,10-Methylenetetrahydrofolate:glycine hydroxymethyltransferase | H2O + Glycine + 5-10-Methylenetetrahydrofolate ⇌ Tetrahydrofolate + L-Serine | cytosol | 2.1.2.1 | MCE9656337.1 | -
L-serine ammonia-lyase | L-Serine → NH3 + Pyruvate | cytosol | 4.2.1.13, 4.3.1.17, 4.3.1.19 | MCE9655673.1 or (MCE9654054.1 and MCE9654055.1) | -
L-Serine:pyruvate aminotransferase | Pyruvate + L-Serine ⇌ Hydroxypyruvate + L-Alanine | cytosol | 2.6.1.51 | MCE9656193.1 | -
L-serine hydro-lyase (adding homocysteine; L-cystathionine-forming) | L-Serine + Homocysteine → H2O + (2R)-2-azaniumyl-4-{[(2R)-2-azaniumyl-2-carboxylatoethyl]sulfanyl}butanoate | cytosol | 4.2.1.22 | - | -
ATP:L-homoserine O-phosphotransferase | ATP + L-Homoserine → O-Phospho-L-homoserine + ADP + H+ | cytosol | 2.7.1.39 | MCE9655376.1 | -
O-phospho-L-homoserine phosphate-lyase (adding water;L-threonine-forming) | H2O + O-Phospho-L-homoserine → Phosphate + L-Threonine | cytosol | 4.2.3.1, 4.2.99.2 | MCE9655375.1 | -
L-threonine ammonia-lyase (2-oxobutanoate-forming) | L-Threonine → 2-Oxobutyrate + NH3 | cytosol | 4.3.1.19 | MCE9655673.1 | -
L-Threonine:NAD+ oxidoreductase | NAD + L-Threonine ⇌ L-2-Amino-acetoacetate + NADH + H+ | cytosol | 1.1.1.103 | MCE9656587.1 | -
O-phospho-L-serine phosphohydrolase | phosphoserine + H2O → Phosphate + L-Serine | cytosol | 3.1.3.3 | MCE9655371.1 or MCE9653659.1 | -
choline dehydrogenase | NAD + Choline ⇌ Betaine aldehyde + NADH + H+ | cytosol | 1.1.1.1 | MCE9655796.1 | -